One subsystem of The Consensus Genome-Scale Metabolic Model of Yeast (hongzhonglu/digital_cell_course), a genome-scale metabolic model of Saccharomyces cerevisiae S288C: 80 reactions and 10 genes.

1. 4PP-IP5 depyrophosphorylation to IP6, EC 2.7.4.21, 2.7.4.24, 3.6.1.52, 3.6.1.60
   4-diphospho-1D-myo-inositol pentakisphosphate + H2O -> H+ + myo-inositol hexakisphosphate + phosphate  (cytoplasm)
   Genes: VIP1 [YLR410W] or DDP1 [YOR163W]
   Evidence: PMID 17412958
   Note: model.S(601,56) curated (PR #222) | rxnDirection curated (PR #227)

2. 5-diphosphoinositol-1,2,3,4,6-pentakisphosphate diphosphohydrolase, EC 3.6.1.52, 3.6.1.60
   5-diphospho-1D-myo-inositol pentakisphosphate + H2O -> H+ + myo-inositol hexakisphosphate + phosphate  (cytoplasm)
   Genes: DDP1 [YOR163W]
   Evidence: PMID 10419486
   Note: model.S(601,65) curated (PR #222)

3. 5PP-IP5 pyrophosphorylation to 4,5-PP2-IP4, EC 2.7.4.21, 2.7.4.24
   5-diphospho-1D-myo-inositol pentakisphosphate + 2 H+ + phosphate <-> 4,5-bis(diphospho)-1D-myo-inositol tetrakisphosphate + H2O  (cytoplasm)
   Genes: VIP1 [YLR410W]
   Evidence: PMID 17412958

4. 5PP-IP5 pyrophosphorylation to 5,6-PP2-IP4, EC 2.7.4.21, 2.7.4.24
   5-diphospho-1D-myo-inositol pentakisphosphate + 2 H+ + phosphate <-> 5,6-bis(diphospho)-1D-myo-inositol tetrakisphosphate + H2O  (cytoplasm)
   Genes: VIP1 [YLR410W]
   Evidence: PMID 17412958

5. diphosphoinositol-1,3,4,6-tetrakisphosphate diphosphohydrolase, EC 3.6.1.52, 3.6.1.60
   5,6-bis(diphospho)-1D-myo-inositol tetrakisphosphate + 3 H2O -> 3 H+ + myo-inositol 1,3,4,5,6-pentakisphosphate + 3 phosphate  (cytoplasm)
   Genes: DDP1 [YOR163W]
   Evidence: PMID 10419486
   Note: model.S(601,314) curated (PR #222)

6. 6PP-IP5 depyrophosphorylation to IP6, EC 2.7.4.21, 2.7.4.24, 3.6.1.52, 3.6.1.60
   6-diphospho-1D-myo-inositol pentakisphosphate + H2O -> H+ + myo-inositol hexakisphosphate + phosphate  (cytoplasm)
   Genes: VIP1 [YLR410W] or DDP1 [YOR163W]
   Evidence: PMID 17412958
   Note: model.S(601,75) curated (PR #222) | rxnDirection curated (PR #227)

7. myo-inositol-1-phosphate synthase, EC 5.5.1.4
   D-glucose 6-phosphate -> 1D-myo-inositol 1-phosphate  (cytoplasm)
   Genes: INO1 [YJL153C]

8. myo-inositol 1-phosphatase, EC 3.1.3.25
   1D-myo-inositol 1-phosphate + H2O -> myo-inositol + phosphate  (cytoplasm)
   Genes: INM2 [YDR287W] or INM1 [YHR046C]
   Evidence: PMID 10844654

9. PI synthase (1-16:0, 2-16:1), ER membrane, EC 2.7.8.11
   CDP-diacylglycerol (1-16:0, 2-16:1) + myo-inositol -> 2 H+ + CMP + 1-phosphatidyl-1D-myo-inositol (1-16:0, 2-16:1)  (endoplasmic reticulum membrane)
   Genes: PIS1 [YPR113W]
   Evidence: PMID 22345606
   Note: model.S(1281,1146) curated (PR #222)

10. PI synthase (1-16:1, 2-16:1), ER membrane, EC 2.7.8.11
   CDP-diacylglycerol (1-16:1, 2-16:1) + myo-inositol -> 2 H+ + CMP + 1-phosphatidyl-1D-myo-inositol (1-16:1, 2-16:1)  (endoplasmic reticulum membrane)
   Genes: PIS1 [YPR113W]
   Evidence: PMID 22345606
   Note: model.S(1281,1147) curated (PR #222)

11. PI synthase (1-18:0, 2-16:1), ER membrane, EC 2.7.8.11
   CDP-diacylglycerol (1-18:0, 2-16:1) + myo-inositol -> 2 H+ + CMP + 1-phosphatidyl-1D-myo-inositol (1-18:0, 2-16:1)  (endoplasmic reticulum membrane)
   Genes: PIS1 [YPR113W]
   Evidence: PMID 22345606
   Note: model.S(1281,1148) curated (PR #222)

12. PI synthase (1-18:1, 2-16:1), ER membrane, EC 2.7.8.11
   CDP-diacylglycerol (1-18:1, 2-16:1) + myo-inositol -> 2 H+ + CMP + 1-phosphatidyl-1D-myo-inositol (1-18:1, 2-16:1)  (endoplasmic reticulum membrane)
   Genes: PIS1 [YPR113W]
   Evidence: PMID 22345606
   Note: model.S(1281,1149) curated (PR #222)

13. PI synthase (1-16:0, 2-18:1), ER membrane, EC 2.7.8.11
   CDP-diacylglycerol (1-16:0, 2-18:1) + myo-inositol -> 2 H+ + CMP + 1-phosphatidyl-1D-myo-inositol (1-16:0, 2-18:1)  (endoplasmic reticulum membrane)
   Genes: PIS1 [YPR113W]
   Evidence: PMID 22345606
   Note: model.S(1281,1150) curated (PR #222)

14. PI synthase (1-16:1, 2-18:1), ER membrane, EC 2.7.8.11
   CDP-diacylglycerol (1-16:1, 2-18:1) + myo-inositol -> 2 H+ + CMP + 1-phosphatidyl-1D-myo-inositol (1-16:1, 2-18:1)  (endoplasmic reticulum membrane)
   Genes: PIS1 [YPR113W]
   Evidence: PMID 22345606
   Note: model.S(1281,1151) curated (PR #222)

15. PI synthase (1-18:0, 2-18:1), ER membrane, EC 2.7.8.11
   CDP-diacylglycerol (1-18:0, 2-18:1) + myo-inositol -> 2 H+ + CMP + 1-phosphatidyl-1D-myo-inositol (1-18:0, 2-18:1)  (endoplasmic reticulum membrane)
   Genes: PIS1 [YPR113W]
   Evidence: PMID 22345606
   Note: model.S(1281,1152) curated (PR #222)

16. PI synthase (1-18:1, 2-18:1), ER membrane, EC 2.7.8.11
   CDP-diacylglycerol (1-18:1, 2-18:1) + myo-inositol -> 2 H+ + CMP + 1-phosphatidyl-1D-myo-inositol (1-18:1, 2-18:1)  (endoplasmic reticulum membrane)
   Genes: PIS1 [YPR113W]
   Evidence: PMID 22345606
   Note: model.S(1281,1153) curated (PR #222)

17. phosphatidylinositol 4-kinase (1-16:0, 2-16:1), cell envelope, EC 2.7.1.67
   H+ + ATP + 1-phosphatidyl-1D-myo-inositol (1-16:0, 2-16:1) -> ADP + 1-phosphatidyl-1D-myo-inositol 4-phosphate (1-16:0, 2-16:1)  (cell envelope)
   Genes: LSB6 [YJL100W] or STT4 [YLR305C]
   Evidence: PMID 22345606
   Note: model.S(600,1504) curated (PR #222)

18. phosphatidylinositol 4-kinase (1-16:1, 2-16:1), cell envelope, EC 2.7.1.67
   H+ + ATP + 1-phosphatidyl-1D-myo-inositol (1-16:1, 2-16:1) -> ADP + 1-phosphatidyl-1D-myo-inositol 4-phosphate (1-16:1, 2-16:1)  (cell envelope)
   Genes: LSB6 [YJL100W] or STT4 [YLR305C]
   Evidence: PMID 22345606
   Note: model.S(600,1505) curated (PR #222)

19. phosphatidylinositol 4-kinase (1-18:0, 2-16:1), cell envelope, EC 2.7.1.67
   H+ + ATP + 1-phosphatidyl-1D-myo-inositol (1-18:0, 2-16:1) -> ADP + 1-phosphatidyl-1D-myo-inositol 4-phosphate (1-18:0, 2-16:1)  (cell envelope)
   Genes: LSB6 [YJL100W] or STT4 [YLR305C]
   Evidence: PMID 22345606
   Note: model.S(600,1506) curated (PR #222)

20. phosphatidylinositol 4-kinase (1-18:1, 2-16:1), cell envelope, EC 2.7.1.67
   H+ + ATP + 1-phosphatidyl-1D-myo-inositol (1-18:1, 2-16:1) -> ADP + 1-phosphatidyl-1D-myo-inositol 4-phosphate (1-18:1, 2-16:1)  (cell envelope)
   Genes: LSB6 [YJL100W] or STT4 [YLR305C]
   Evidence: PMID 22345606
   Note: model.S(600,1507) curated (PR #222)

21. phosphatidylinositol 4-kinase (1-16:0, 2-18:1), cell envelope, EC 2.7.1.67
   H+ + ATP + 1-phosphatidyl-1D-myo-inositol (1-16:0, 2-18:1) -> ADP + 1-phosphatidyl-1D-myo-inositol 4-phosphate (1-16:0, 2-18:1)  (cell envelope)
   Genes: LSB6 [YJL100W] or STT4 [YLR305C]
   Evidence: PMID 22345606
   Note: model.S(600,1508) curated (PR #222)

22. phosphatidylinositol 4-kinase (1-16:1, 2-18:1), cell envelope, EC 2.7.1.67
   H+ + ATP + 1-phosphatidyl-1D-myo-inositol (1-16:1, 2-18:1) -> ADP + 1-phosphatidyl-1D-myo-inositol 4-phosphate (1-16:1, 2-18:1)  (cell envelope)
   Genes: LSB6 [YJL100W] or STT4 [YLR305C]
   Evidence: PMID 22345606
   Note: model.S(600,1509) curated (PR #222)

23. phosphatidylinositol 4-kinase (1-18:0, 2-18:1), cell envelope, EC 2.7.1.67
   H+ + ATP + 1-phosphatidyl-1D-myo-inositol (1-18:0, 2-18:1) -> ADP + 1-phosphatidyl-1D-myo-inositol 4-phosphate (1-18:0, 2-18:1)  (cell envelope)
   Genes: LSB6 [YJL100W] or STT4 [YLR305C]
   Evidence: PMID 22345606
   Note: model.S(600,1510) curated (PR #222)

24. phosphatidylinositol 4-kinase (1-18:1, 2-18:1), cell envelope, EC 2.7.1.67
   H+ + ATP + 1-phosphatidyl-1D-myo-inositol (1-18:1, 2-18:1) -> ADP + 1-phosphatidyl-1D-myo-inositol 4-phosphate (1-18:1, 2-18:1)  (cell envelope)
   Genes: LSB6 [YJL100W] or STT4 [YLR305C]
   Evidence: PMID 22345606
   Note: model.S(600,1511) curated (PR #222)

25. phosphatidylinositol 4-kinase (1-16:0, 2-16:1), vacuolar membrane, EC 2.7.1.67
   H+ + 1-phosphatidyl-1D-myo-inositol (1-16:0, 2-16:1) + ATP -> ADP + 1-phosphatidyl-1D-myo-inositol 4-phosphate (1-16:0, 2-16:1)  (vacuolar membrane)
   Genes: LSB6 [YJL100W]
   Evidence: PMID 22345606
   Note: model.S(1658,1512) curated (PR #222)

26. phosphatidylinositol 4-kinase (1-16:1, 2-16:1), vacuolar membrane, EC 2.7.1.67
   H+ + ATP + 1-phosphatidyl-1D-myo-inositol (1-16:1, 2-16:1) -> ADP + 1-phosphatidyl-1D-myo-inositol 4-phosphate (1-16:1, 2-16:1)  (vacuolar membrane)
   Genes: LSB6 [YJL100W]
   Evidence: PMID 22345606
   Note: model.S(1658,1513) curated (PR #222)

27. phosphatidylinositol 4-kinase (1-18:0, 2-16:1), vacuolar membrane, EC 2.7.1.67
   H+ + ATP + 1-phosphatidyl-1D-myo-inositol (1-18:0, 2-16:1) -> ADP + 1-phosphatidyl-1D-myo-inositol 4-phosphate (1-18:0, 2-16:1)  (vacuolar membrane)
   Genes: LSB6 [YJL100W]
   Evidence: PMID 22345606
   Note: model.S(1658,1514) curated (PR #222)

28. phosphatidylinositol 4-kinase (1-18:1, 2-16:1), vacuolar membrane, EC 2.7.1.67
   H+ + ATP + 1-phosphatidyl-1D-myo-inositol (1-18:1, 2-16:1) -> ADP + 1-phosphatidyl-1D-myo-inositol 4-phosphate (1-18:1, 2-16:1)  (vacuolar membrane)
   Genes: LSB6 [YJL100W]
   Evidence: PMID 22345606
   Note: model.S(1658,1515) curated (PR #222)

29. phosphatidylinositol 4-kinase (1-16:0, 2-18:1), vacuolar membrane, EC 2.7.1.67
   H+ + ATP + 1-phosphatidyl-1D-myo-inositol (1-16:0, 2-18:1) -> ADP + 1-phosphatidyl-1D-myo-inositol 4-phosphate (1-16:0, 2-18:1)  (vacuolar membrane)
   Genes: LSB6 [YJL100W]
   Evidence: PMID 22345606
   Note: model.S(1658,1516) curated (PR #222)

30. phosphatidylinositol 4-kinase (1-16:1, 2-18:1), vacuolar membrane, EC 2.7.1.67
   H+ + ATP + 1-phosphatidyl-1D-myo-inositol (1-16:1, 2-18:1) -> ADP + 1-phosphatidyl-1D-myo-inositol 4-phosphate (1-16:1, 2-18:1)  (vacuolar membrane)
   Genes: LSB6 [YJL100W]
   Evidence: PMID 22345606
   Note: model.S(1658,1517) curated (PR #222)

31. phosphatidylinositol 4-kinase (1-18:0, 2-18:1), vacuolar membrane, EC 2.7.1.67
   H+ + ATP + 1-phosphatidyl-1D-myo-inositol (1-18:0, 2-18:1) -> ADP + 1-phosphatidyl-1D-myo-inositol 4-phosphate (1-18:0, 2-18:1)  (vacuolar membrane)
   Genes: LSB6 [YJL100W]
   Evidence: PMID 22345606
   Note: model.S(1658,1518) curated (PR #222)

32. phosphatidylinositol 4-kinase (1-18:1, 2-18:1), vacuolar membrane, EC 2.7.1.67
   H+ + ATP + 1-phosphatidyl-1D-myo-inositol (1-18:1, 2-18:1) -> ADP + 1-phosphatidyl-1D-myo-inositol 4-phosphate (1-18:1, 2-18:1)  (vacuolar membrane)
   Genes: LSB6 [YJL100W]
   Evidence: PMID 22345606
   Note: model.S(1658,1519) curated (PR #222)

33. PI 4,5-P2 phospholipase C (1-16:0, 2-16:1), cytoplasm, EC 3.1.4.11
   H2O + 1-phosphatidyl-1D-myo-inositol 4,5-bisphosphate (1-16:0, 2-16:1) -> 6 H+ + diglyceride (1-16:0, 2-16:1) + 1D-myo-inositol 1,4,5-trisphosphate  (cytoplasm)
   Genes: PLC1 [YPL268W]
   Evidence: PMID 17382260
   Note: model.S(601,1756) curated (PR #222)

34. PI 4,5-P2 phospholipase C (1-16:1, 2-16:1), cytoplasm, EC 3.1.4.11
   H2O + 1-phosphatidyl-1D-myo-inositol 4,5-bisphosphate (1-16:1, 2-16:1) -> 6 H+ + 1D-myo-inositol 1,4,5-trisphosphate + diglyceride (1-16:1, 2-16:1)  (cytoplasm)
   Genes: PLC1 [YPL268W]
   Evidence: PMID 17382260
   Note: model.S(601,1757) curated (PR #222)

35. PI 4,5-P2 phospholipase C (1-18:0, 2-16:1), cytoplasm, EC 3.1.4.11
   H2O + 1-phosphatidyl-1D-myo-inositol 4,5-bisphosphate (1-18:0, 2-16:1) -> 6 H+ + 1D-myo-inositol 1,4,5-trisphosphate + diglyceride (1-18:0, 2-16:1)  (cytoplasm)
   Genes: PLC1 [YPL268W]
   Evidence: PMID 17382260
   Note: model.S(601,1758) curated (PR #222)

36. PI 4,5-P2 phospholipase C (1-18:1, 2-16:1), cytoplasm, EC 3.1.4.11
   H2O + 1-phosphatidyl-1D-myo-inositol 4,5-bisphosphate (1-18:1, 2-16:1) -> 6 H+ + 1D-myo-inositol 1,4,5-trisphosphate + diglyceride (1-18:1, 2-16:1)  (cytoplasm)
   Genes: PLC1 [YPL268W]
   Evidence: PMID 17382260
   Note: model.S(601,1759) curated (PR #222)

37. PI 4,5-P2 phospholipase C (1-16:0, 2-18:1), cytoplasm, EC 3.1.4.11
   H2O + 1-phosphatidyl-1D-myo-inositol 4,5-bisphosphate (1-16:0, 2-18:1) -> 6 H+ + 1D-myo-inositol 1,4,5-trisphosphate + diglyceride (1-16:0, 2-18:1)  (cytoplasm)
   Genes: PLC1 [YPL268W]
   Evidence: PMID 17382260
   Note: model.S(601,1760) curated (PR #222)

38. PI 4,5-P2 phospholipase C (1-16:1, 2-18:1), cytoplasm, EC 3.1.4.11
   H2O + 1-phosphatidyl-1D-myo-inositol 4,5-bisphosphate (1-16:1, 2-18:1) -> 6 H+ + 1D-myo-inositol 1,4,5-trisphosphate + diglyceride (1-16:1, 2-18:1)  (cytoplasm)
   Genes: PLC1 [YPL268W]
   Evidence: PMID 17382260
   Note: model.S(601,1761) curated (PR #222)

39. PI 4,5-P2 phospholipase C (1-18:0, 2-18:1), cytoplasm, EC 3.1.4.11
   H2O + 1-phosphatidyl-1D-myo-inositol 4,5-bisphosphate (1-18:0, 2-18:1) -> 6 H+ + 1D-myo-inositol 1,4,5-trisphosphate + diglyceride (1-18:0, 2-18:1)  (cytoplasm)
   Genes: PLC1 [YPL268W]
   Evidence: PMID 17382260
   Note: model.S(601,1762) curated (PR #222)

40. PI 4,5-P2 phospholipase C (1-18:1, 2-18:1), cytoplasm, EC 3.1.4.11
   H2O + 1-phosphatidyl-1D-myo-inositol 4,5-bisphosphate (1-18:1, 2-18:1) -> 6 H+ + 1D-myo-inositol 1,4,5-trisphosphate + diglyceride (1-18:1, 2-18:1)  (cytoplasm)
   Genes: PLC1 [YPL268W]
   Evidence: PMID 17382260
   Note: model.S(601,1763) curated (PR #222)

41. PI 4,5-P2 phospholipase C (1-16:0, 2-16:1), nucleus, EC 3.1.4.11
   H2O + 1-phosphatidyl-1D-myo-inositol 4,5-bisphosphate (1-16:0, 2-16:1) -> 1D-myo-inositol 1,4,5-trisphosphate + 6 H+ + diglyceride (1-16:0, 2-16:1)  (nucleus)
   Genes: PLC1 [YPL268W]
   Evidence: PMID 17382260
   Note: model.S(607,1764) curated (PR #222)

42. PI 4,5-P2 phospholipase C (1-16:1, 2-16:1), nucleus, EC 3.1.4.11
   H2O + 1-phosphatidyl-1D-myo-inositol 4,5-bisphosphate (1-16:1, 2-16:1) -> 1D-myo-inositol 1,4,5-trisphosphate + 6 H+ + diglyceride (1-16:1, 2-16:1)  (nucleus)
   Genes: PLC1 [YPL268W]
   Evidence: PMID 17382260
   Note: model.S(607,1765) curated (PR #222)

43. PI 4,5-P2 phospholipase C (1-18:0, 2-16:1), nucleus, EC 3.1.4.11
   H2O + 1-phosphatidyl-1D-myo-inositol 4,5-bisphosphate (1-18:0, 2-16:1) -> 1D-myo-inositol 1,4,5-trisphosphate + 6 H+ + diglyceride (1-18:0, 2-16:1)  (nucleus)
   Genes: PLC1 [YPL268W]
   Evidence: PMID 17382260
   Note: model.S(607,1766) curated (PR #222)

44. PI 4,5-P2 phospholipase C (1-18:1, 2-16:1), nucleus, EC 3.1.4.11
   H2O + 1-phosphatidyl-1D-myo-inositol 4,5-bisphosphate (1-18:1, 2-16:1) -> 1D-myo-inositol 1,4,5-trisphosphate + 6 H+ + diglyceride (1-18:1, 2-16:1)  (nucleus)
   Genes: PLC1 [YPL268W]
   Evidence: PMID 17382260
   Note: model.S(607,1767) curated (PR #222)

45. PI 4,5-P2 phospholipase C (1-16:0, 2-18:1), nucleus, EC 3.1.4.11
   H2O + 1-phosphatidyl-1D-myo-inositol 4,5-bisphosphate (1-16:0, 2-18:1) -> 1D-myo-inositol 1,4,5-trisphosphate + 6 H+ + diglyceride (1-16:0, 2-18:1)  (nucleus)
   Genes: PLC1 [YPL268W]
   Evidence: PMID 17382260
   Note: model.S(607,1768) curated (PR #222)

46. PI 4,5-P2 phospholipase C (1-16:1, 2-18:1), nucleus, EC 3.1.4.11
   H2O + 1-phosphatidyl-1D-myo-inositol 4,5-bisphosphate (1-16:1, 2-18:1) -> 1D-myo-inositol 1,4,5-trisphosphate + 6 H+ + diglyceride (1-16:1, 2-18:1)  (nucleus)
   Genes: PLC1 [YPL268W]
   Evidence: PMID 17382260
   Note: model.S(607,1769) curated (PR #222)

47. PI 4,5-P2 phospholipase C (1-18:0, 2-18:1), nucleus, EC 3.1.4.11
   H2O + 1-phosphatidyl-1D-myo-inositol 4,5-bisphosphate (1-18:0, 2-18:1) -> 1D-myo-inositol 1,4,5-trisphosphate + 6 H+ + diglyceride (1-18:0, 2-18:1)  (nucleus)
   Genes: PLC1 [YPL268W]
   Evidence: PMID 17382260
   Note: model.S(607,1770) curated (PR #222)

48. PI 4,5-P2 phospholipase C (1-18:1, 2-18:1), nucleus, EC 3.1.4.11
   H2O + 1-phosphatidyl-1D-myo-inositol 4,5-bisphosphate (1-18:1, 2-18:1) -> 1D-myo-inositol 1,4,5-trisphosphate + 6 H+ + diglyceride (1-18:1, 2-18:1)  (nucleus)
   Genes: PLC1 [YPL268W]
   Evidence: PMID 17382260
   Note: model.S(607,1771) curated (PR #222)

49. PI 3-P phosphatase (1-16:0, 2-16:1), ER membrane, EC 3.1.3.-
   H2O + 1-phosphatidyl-1D-myo-inositol 3-phosphate (1-16:0, 2-16:1) -> 2 H+ + phosphate + 1-phosphatidyl-1D-myo-inositol (1-16:0, 2-16:1)  (endoplasmic reticulum membrane)
   Genes: SAC1 [YKL212W]
   Evidence: PMID 22345606
   Note: model.S(1281,1802) curated (PR #222)

50. PI 3-P phosphatase (1-16:1, 2-16:1), ER membrane, EC 3.1.3.-
   H2O + 1-phosphatidyl-1D-myo-inositol 3-phosphate (1-16:1, 2-16:1) -> 2 H+ + phosphate + 1-phosphatidyl-1D-myo-inositol (1-16:1, 2-16:1)  (endoplasmic reticulum membrane)
   Genes: SAC1 [YKL212W]
   Evidence: PMID 22345606
   Note: model.S(1281,1803) curated (PR #222)

51. PI 3-P phosphatase (1-18:0, 2-16:1), ER membrane, EC 3.1.3.-
   H2O + 1-phosphatidyl-1D-myo-inositol 3-phosphate (1-18:0, 2-16:1) -> 2 H+ + phosphate + 1-phosphatidyl-1D-myo-inositol (1-18:0, 2-16:1)  (endoplasmic reticulum membrane)
   Genes: SAC1 [YKL212W]
   Evidence: PMID 22345606
   Note: model.S(1281,1804) curated (PR #222)

52. PI 3-P phosphatase (1-18:1, 2-16:1), ER membrane, EC 3.1.3.-
   H2O + 1-phosphatidyl-1D-myo-inositol 3-phosphate (1-18:1, 2-16:1) -> 2 H+ + phosphate + 1-phosphatidyl-1D-myo-inositol (1-18:1, 2-16:1)  (endoplasmic reticulum membrane)
   Genes: SAC1 [YKL212W]
   Evidence: PMID 22345606
   Note: model.S(1281,1805) curated (PR #222)

53. PI 3-P phosphatase (1-16:0, 2-18:1), ER membrane, EC 3.1.3.-
   H2O + 1-phosphatidyl-1D-myo-inositol 3-phosphate (1-16:0, 2-18:1) -> 2 H+ + phosphate + 1-phosphatidyl-1D-myo-inositol (1-16:0, 2-18:1)  (endoplasmic reticulum membrane)
   Genes: SAC1 [YKL212W]
   Evidence: PMID 22345606
   Note: model.S(1281,1806) curated (PR #222)

54. PI 3-P phosphatase (1-16:1, 2-18:1), ER membrane, EC 3.1.3.-
   H2O + 1-phosphatidyl-1D-myo-inositol 3-phosphate (1-16:1, 2-18:1) -> 2 H+ + phosphate + 1-phosphatidyl-1D-myo-inositol (1-16:1, 2-18:1)  (endoplasmic reticulum membrane)
   Genes: SAC1 [YKL212W]
   Evidence: PMID 22345606
   Note: model.S(1281,1807) curated (PR #222)

55. PI 3-P phosphatase (1-18:0, 2-18:1), ER membrane, EC 3.1.3.-
   H2O + 1-phosphatidyl-1D-myo-inositol 3-phosphate (1-18:0, 2-18:1) -> 2 H+ + phosphate + 1-phosphatidyl-1D-myo-inositol (1-18:0, 2-18:1)  (endoplasmic reticulum membrane)
   Genes: SAC1 [YKL212W]
   Evidence: PMID 22345606
   Note: model.S(1281,1808) curated (PR #222)

56. PI 3-P phosphatase (1-18:1, 2-18:1), ER membrane, EC 3.1.3.-
   H2O + 1-phosphatidyl-1D-myo-inositol 3-phosphate (1-18:1, 2-18:1) -> 2 H+ + phosphate + 1-phosphatidyl-1D-myo-inositol (1-18:1, 2-18:1)  (endoplasmic reticulum membrane)
   Genes: SAC1 [YKL212W]
   Evidence: PMID 22345606
   Note: model.S(1281,1809) curated (PR #222)

57. PI 3-P phosphatase (1-16:0, 2-16:1), Golgi membrane, EC 3.1.3.-
   H2O + 1-phosphatidyl-1D-myo-inositol 3-phosphate (1-16:0, 2-16:1) -> phosphate + 2 H+ + 1-phosphatidyl-1D-myo-inositol (1-16:0, 2-16:1)  (Golgi membrane)
   Genes: SAC1 [YKL212W]
   Evidence: PMID 22345606
   Note: model.S(1640,1810) curated (PR #222)

58. PI 3-P phosphatase (1-16:1, 2-16:1), Golgi membrane, EC 3.1.3.-
   H2O + 1-phosphatidyl-1D-myo-inositol 3-phosphate (1-16:1, 2-16:1) -> phosphate + 2 H+ + 1-phosphatidyl-1D-myo-inositol (1-16:1, 2-16:1)  (Golgi membrane)
   Genes: SAC1 [YKL212W]
   Evidence: PMID 22345606
   Note: model.S(1640,1811) curated (PR #222)

59. PI 3-P phosphatase (1-18:0, 2-16:1), Golgi membrane, EC 3.1.3.-
   H2O + 1-phosphatidyl-1D-myo-inositol 3-phosphate (1-18:0, 2-16:1) -> phosphate + 2 H+ + 1-phosphatidyl-1D-myo-inositol (1-18:0, 2-16:1)  (Golgi membrane)
   Genes: SAC1 [YKL212W]
   Evidence: PMID 22345606
   Note: model.S(1640,1812) curated (PR #222)

60. PI 3-P phosphatase (1-18:1, 2-16:1), Golgi membrane, EC 3.1.3.-
   H2O + 1-phosphatidyl-1D-myo-inositol 3-phosphate (1-18:1, 2-16:1) -> phosphate + 2 H+ + 1-phosphatidyl-1D-myo-inositol (1-18:1, 2-16:1)  (Golgi membrane)
   Genes: SAC1 [YKL212W]
   Evidence: PMID 22345606
   Note: model.S(1640,1813) curated (PR #222)

61. PI 3-P phosphatase (1-16:0, 2-18:1), Golgi membrane, EC 3.1.3.-
   H2O + 1-phosphatidyl-1D-myo-inositol 3-phosphate (1-16:0, 2-18:1) -> phosphate + 2 H+ + 1-phosphatidyl-1D-myo-inositol (1-16:0, 2-18:1)  (Golgi membrane)
   Genes: SAC1 [YKL212W]
   Evidence: PMID 22345606
   Note: model.S(1640,1814) curated (PR #222)

62. PI 3-P phosphatase (1-16:1, 2-18:1), Golgi membrane, EC 3.1.3.-
   H2O + 1-phosphatidyl-1D-myo-inositol 3-phosphate (1-16:1, 2-18:1) -> phosphate + 2 H+ + 1-phosphatidyl-1D-myo-inositol (1-16:1, 2-18:1)  (Golgi membrane)
   Genes: SAC1 [YKL212W]
   Evidence: PMID 22345606
   Note: model.S(1640,1815) curated (PR #222)

63. PI 3-P phosphatase (1-18:0, 2-18:1), Golgi membrane, EC 3.1.3.-
   H2O + 1-phosphatidyl-1D-myo-inositol 3-phosphate (1-18:0, 2-18:1) -> phosphate + 2 H+ + 1-phosphatidyl-1D-myo-inositol (1-18:0, 2-18:1)  (Golgi membrane)
   Genes: SAC1 [YKL212W]
   Evidence: PMID 22345606
   Note: model.S(1640,1816) curated (PR #222)

64. PI 3-P phosphatase (1-18:1, 2-18:1), Golgi membrane, EC 3.1.3.-
   H2O + 1-phosphatidyl-1D-myo-inositol 3-phosphate (1-18:1, 2-18:1) -> phosphate + 2 H+ + 1-phosphatidyl-1D-myo-inositol (1-18:1, 2-18:1)  (Golgi membrane)
   Genes: SAC1 [YKL212W]
   Evidence: PMID 22345606
   Note: model.S(1640,1817) curated (PR #222)

65. PI 4-P phosphatase (1-16:0, 2-16:1), ER membrane, EC 3.1.3.-
   H2O + 1-phosphatidyl-1D-myo-inositol 4-phosphate (1-16:0, 2-16:1) -> 2 H+ + phosphate + 1-phosphatidyl-1D-myo-inositol (1-16:0, 2-16:1)  (endoplasmic reticulum membrane)
   Genes: SAC1 [YKL212W]
   Evidence: PMID 22345606
   Note: model.S(1281,1834) curated (PR #222)

66. PI 4-P phosphatase (1-16:1, 2-16:1), ER membrane, EC 3.1.3.-
   H2O + 1-phosphatidyl-1D-myo-inositol 4-phosphate (1-16:1, 2-16:1) -> 2 H+ + phosphate + 1-phosphatidyl-1D-myo-inositol (1-16:1, 2-16:1)  (endoplasmic reticulum membrane)
   Genes: SAC1 [YKL212W]
   Evidence: PMID 22345606
   Note: model.S(1281,1835) curated (PR #222)

67. PI 4-P phosphatase (1-18:0, 2-16:1), ER membrane, EC 3.1.3.-
   H2O + 1-phosphatidyl-1D-myo-inositol 4-phosphate (1-18:0, 2-16:1) -> 2 H+ + phosphate + 1-phosphatidyl-1D-myo-inositol (1-18:0, 2-16:1)  (endoplasmic reticulum membrane)
   Genes: SAC1 [YKL212W]
   Evidence: PMID 22345606
   Note: model.S(1281,1836) curated (PR #222)

68. PI 4-P phosphatase (1-18:1, 2-16:1), ER membrane, EC 3.1.3.-
   H2O + 1-phosphatidyl-1D-myo-inositol 4-phosphate (1-18:1, 2-16:1) -> 2 H+ + phosphate + 1-phosphatidyl-1D-myo-inositol (1-18:1, 2-16:1)  (endoplasmic reticulum membrane)
   Genes: SAC1 [YKL212W]
   Evidence: PMID 22345606
   Note: model.S(1281,1837) curated (PR #222)

69. PI 4-P phosphatase (1-16:0, 2-18:1), ER membrane, EC 3.1.3.-
   H2O + 1-phosphatidyl-1D-myo-inositol 4-phosphate (1-16:0, 2-18:1) -> 2 H+ + phosphate + 1-phosphatidyl-1D-myo-inositol (1-16:0, 2-18:1)  (endoplasmic reticulum membrane)
   Genes: SAC1 [YKL212W]
   Evidence: PMID 22345606
   Note: model.S(1281,1838) curated (PR #222)

70. PI 4-P phosphatase (1-16:1, 2-18:1), ER membrane, EC 3.1.3.-
   H2O + 1-phosphatidyl-1D-myo-inositol 4-phosphate (1-16:1, 2-18:1) -> 2 H+ + phosphate + 1-phosphatidyl-1D-myo-inositol (1-16:1, 2-18:1)  (endoplasmic reticulum membrane)
   Genes: SAC1 [YKL212W]
   Evidence: PMID 22345606
   Note: model.S(1281,1839) curated (PR #222)

71. PI 4-P phosphatase (1-18:0, 2-18:1), ER membrane, EC 3.1.3.-
   H2O + 1-phosphatidyl-1D-myo-inositol 4-phosphate (1-18:0, 2-18:1) -> 2 H+ + phosphate + 1-phosphatidyl-1D-myo-inositol (1-18:0, 2-18:1)  (endoplasmic reticulum membrane)
   Genes: SAC1 [YKL212W]
   Evidence: PMID 22345606
   Note: model.S(1281,1840) curated (PR #222)

72. PI 4-P phosphatase (1-18:1, 2-18:1), ER membrane, EC 3.1.3.-
   H2O + 1-phosphatidyl-1D-myo-inositol 4-phosphate (1-18:1, 2-18:1) -> 2 H+ + phosphate + 1-phosphatidyl-1D-myo-inositol (1-18:1, 2-18:1)  (endoplasmic reticulum membrane)
   Genes: SAC1 [YKL212W]
   Evidence: PMID 22345606
   Note: model.S(1281,1841) curated (PR #222)

73. PI 4-P phosphatase (1-16:0, 2-16:1), Golgi membrane, EC 3.1.3.-
   H2O + 1-phosphatidyl-1D-myo-inositol 4-phosphate (1-16:0, 2-16:1) -> phosphate + 2 H+ + 1-phosphatidyl-1D-myo-inositol (1-16:0, 2-16:1)  (Golgi membrane)
   Genes: SAC1 [YKL212W]
   Evidence: PMID 22345606
   Note: model.S(1640,1842) curated (PR #222)

74. PI 4-P phosphatase (1-16:1, 2-16:1), Golgi membrane, EC 3.1.3.-
   H2O + 1-phosphatidyl-1D-myo-inositol 4-phosphate (1-16:1, 2-16:1) -> phosphate + 2 H+ + 1-phosphatidyl-1D-myo-inositol (1-16:1, 2-16:1)  (Golgi membrane)
   Genes: SAC1 [YKL212W]
   Evidence: PMID 22345606
   Note: model.S(1640,1843) curated (PR #222)

75. PI 4-P phosphatase (1-18:0, 2-16:1), Golgi membrane, EC 3.1.3.-
   H2O + 1-phosphatidyl-1D-myo-inositol 4-phosphate (1-18:0, 2-16:1) -> phosphate + 2 H+ + 1-phosphatidyl-1D-myo-inositol (1-18:0, 2-16:1)  (Golgi membrane)
   Genes: SAC1 [YKL212W]
   Evidence: PMID 22345606
   Note: model.S(1640,1844) curated (PR #222)

76. PI 4-P phosphatase (1-18:1, 2-16:1), Golgi membrane, EC 3.1.3.-
   H2O + 1-phosphatidyl-1D-myo-inositol 4-phosphate (1-18:1, 2-16:1) -> phosphate + 2 H+ + 1-phosphatidyl-1D-myo-inositol (1-18:1, 2-16:1)  (Golgi membrane)
   Genes: SAC1 [YKL212W]
   Evidence: PMID 22345606
   Note: model.S(1640,1845) curated (PR #222)

77. PI 4-P phosphatase (1-16:0, 2-18:1), Golgi membrane, EC 3.1.3.-
   H2O + 1-phosphatidyl-1D-myo-inositol 4-phosphate (1-16:0, 2-18:1) -> phosphate + 2 H+ + 1-phosphatidyl-1D-myo-inositol (1-16:0, 2-18:1)  (Golgi membrane)
   Genes: SAC1 [YKL212W]
   Evidence: PMID 22345606
   Note: model.S(1640,1846) curated (PR #222)

78. PI 4-P phosphatase (1-16:1, 2-18:1), Golgi membrane, EC 3.1.3.-
   H2O + 1-phosphatidyl-1D-myo-inositol 4-phosphate (1-16:1, 2-18:1) -> phosphate + 2 H+ + 1-phosphatidyl-1D-myo-inositol (1-16:1, 2-18:1)  (Golgi membrane)
   Genes: SAC1 [YKL212W]
   Evidence: PMID 22345606
   Note: model.S(1640,1847) curated (PR #222)

79. PI 4-P phosphatase (1-18:0, 2-18:1), Golgi membrane, EC 3.1.3.-
   H2O + 1-phosphatidyl-1D-myo-inositol 4-phosphate (1-18:0, 2-18:1) -> phosphate + 2 H+ + 1-phosphatidyl-1D-myo-inositol (1-18:0, 2-18:1)  (Golgi membrane)
   Genes: SAC1 [YKL212W]
   Evidence: PMID 22345606
   Note: model.S(1640,1848) curated (PR #222)

80. PI 4-P phosphatase (1-18:1, 2-18:1), Golgi membrane, EC 3.1.3.-
   H2O + 1-phosphatidyl-1D-myo-inositol 4-phosphate (1-18:1, 2-18:1) -> phosphate + 2 H+ + 1-phosphatidyl-1D-myo-inositol (1-18:1, 2-18:1)  (Golgi membrane)
   Genes: SAC1 [YKL212W]
   Evidence: PMID 22345606
   Note: model.S(1640,1849) curated (PR #222)

Genes: VIP1, DDP1, INM2, INM1, INO1, PIS1, LSB6, STT4, PLC1, SAC1

Subsystem: Inositol phosphate metabolism